Phenylalanine metabolism in Listeria monocytogenes serotype 1/2a str. 10-1321
Subsystem of 1196191.3 (emmamglass/PATHGENN), a genome-scale metabolic model of Listeria monocytogenes serotype 1/2a str. 10-1321. It holds 11 reactions and 20 genes.
The model file names no subsystems; reactions are grouped by the subsystem or pathway that their identifiers have in BiGG, VMH, KEGG or MetaCyc, so a group may be only a fragment of its pathway.
Gene identifiers with a prefix, such as dex:HWD60_13890, appear to be sequence matches in KEGG and can belong to other species.

1. 2,3-Dehydroadipyl-Coa Hydratase (rxn37816_c), EC 4.2.1.17
   (3S)-3-Hydroxyadipyl-CoA ⇌ 5-Carboxy-2-pentenoyl-CoA + H2O  (cytosol)
   Genes: dex:HWD60_13890

2. Acetaldehyde Dehydrogenase (Acetylating) (rxn32711_c), EC 1.2.1.10
   NAD + CoA + Acetaldehyde ⇌ NADH + Acetyl-CoA + H+  (cytosol)
   Genes: lmn:LM5578_1252 or lmo:lmo1634

3. Phenylpropanoate:NAD+ delta2-oxidoreductase (rxn01610_c), EC 1.3.1.31
   (E)-Cinnamate + NADH + H+ ⇌ Phenylpropanoate + NAD  (cytosol)
   Genes: tep:TepRe1_1798 or amo:Anamo_0184

4. Caffeoyl-CoA O-methyltransferase (rxn33688_c), EC 2.1.1.104
   Caffeoyl-CoA + S-Adenosyl-L-methionine ⇌ Feruloyl-CoA + S-Adenosyl-homocysteine + H+  (cytosol)
   Genes: bce:BC4378

5. 2-phenylacetamide amidohydrolase (rxn32389_c), EC 3.5.1.4
   2-Phenylacetamide + H2O + H+ ⇌ PACT + NH3  (cytosol)
   Genes: lagg:B0E33_10030 or lmn:LM5578_0257 or fbt:D770_25305 or lmn:LM5578_0928

6. Phenylacetate-Coa Ligase (rxn30045_c), EC 6.2.1.30
   ATP + CoA + PACT → Phenylacetyl-CoA + PPi + AMP + 2 H+  (cytosol)
   Genes: dba:Dbac_1405 or dalk:DSCA_28400

7. phenylacetyl-CoA:quinone oxidoreductase (rxn04999_c), EC 1.17.5.1
   2 Chinone + H2O + Phenylacetyl-CoA ⇌ Phenylglyoxylyl-CoA + 2 Quinol  (cytosol)
   Genes: aza:AZKH_2905

8. phenylglyoxylyl-CoA hydrolase (rxn05047_c), EC 3.1.2.25
   H2O + Phenylglyoxylyl-CoA → Benzoylformate + CoA + H+  (cytosol)
   Genes: aza:AZKH_2905

9. N-Benzoylglycine amidohydrolase (rxn01037_c), EC 3.5.1.32
   Hippurate + H2O ⇌ Glycine + Benzoate  (cytosol)
   Genes: alf:CFBP5473_01415 or pao:Pat9b_5808

10. Phenylalanine Transaminase (rxn38254_c), EC 2.6.1.1, 2.6.1.5, 2.6.1.57
   L-Glutamate + Phenylpyruvate ⇌ 2-Oxoglutarate + L-Phenylalanine  (cytosol)
   Genes: mdv:C5Q96_00430 or lmn:LM5578_2098 or lmn:LM5578_2126 or pfu:PF0522

11. D-Phenylalanine:2-oxoglutarate aminotransferase (rxn01156_c), EC 2.6.1.21
   D-Phenylalanine + 2-Oxoglutarate ⇌ Phenylpyruvate + D-Glutamate  (cytosol)
   Genes: lmn:LM5578_1766